Methionine Metabolism in an organism or community that the file does not name
Subsystem of SRR9274719.asm1 (Gibbons-Lab/2021_microbiome_course_data), a genome-scale metabolic model of an organism or community that the file does not name. It holds 25 reactions and 15 genes.
The model file names no subsystems; reactions are grouped by the subsystem or pathway that their identifiers have in BiGG, VMH, KEGG or MetaCyc, so a group may be only a fragment of its pathway.

- Acetyl-CoA + L-Homoserine => O Acetyl L homoserine + CoA in the cytosol. Homoserine O trans acetylase (EC 2.3.1.31), encoded by k141_48_64 or k141_57_26. Rhea 13701, 13702; KEGG R01776; MetaNetX MNXR100736.
- O Acetyl L homoserine + Methanethiol => Acetate + H+ + L-Methionine in the cytosol. O acetylhomoserine  thiol  lyase (EC 2.5.1.49), encoded by k141_38_25 or k141_57_26. Rhea 10048, 10049; KEGG R00651; MetaNetX MNXR95634.
- Acetate + H+ + L-Homocysteine + Sulfite + Oxidized thioredoxin => O Acetyl L homoserine + Reduced thioredoxin + Thiosulfate in the cytosol. HCYSS2, encoded by k141_57_26.
- O Acetyl L homoserine + Hydrogen sulfide => Acetate + H+ + L-Homocysteine in the cytosol. O acetylhomoserine  thiol  lyase (EC 2.5.1.49), encoded by k141_38_104 or k141_38_25 or k141_57_26. Rhea 27822, 27823; KEGG R01287; MetaNetX MNXR95631.
- O Acetyl L homoserine + L-Cysteine <=> Acetate + L-Cystathionine + H+ in the cytosol. Metb1 (rev) (EC 2.5.1.48), encoded by k141_38_104 or k141_38_121. Rhea 30931, 30932; KEGG R03217; MetaNetX MNXR95637.
- L-Cystathionine + H2O => 2-Oxobutanoate + L-Cysteine + Ammonium in the cytosol. Cystathionine g lyase (EC 4.4.1.1), encoded by k141_38_104 or k141_38_121 or k141_38_25. Rhea 14005, 14006; KEGG R01001; MetaNetX MNXR97012.
- L-Cysteine + O-Succinyl-L-homoserine => L-Cystathionine + H+ + Succinate in the cytosol. O-succinylhomoserine lyase (L-cysteine) (EC 2.5.1.48), encoded by k141_38_104 or k141_38_121 or k141_38_25 or k141_57_26. Rhea 20397, 20398; KEGG R03260; MetaNetX MNXR104380.
- L-Cystathionine + H2O => L-Homocysteine + Ammonium + Pyruvate in the cytosol. Cystathionine b-lyase (EC 4.4.1.8), encoded by k141_38_104 or k141_38_121 or k141_62_23. Rhea 13965, 13966; KEGG R01286; MetaNetX MNXR96469.
- L-Homocysteine + L-Serine => L-Cystathionine + H2O in the cytosol. Cystathionine beta synthase (EC 4.2.1.22), encoded by k141_38_103. Rhea 10112, 10113; KEGG R01290; MetaNetX MNXR97019.
- S-Adenosyl-L-methionine + L-Homocysteine => S-Adenosyl-L-homocysteine + H+ + L-Methionine in the cytosol. Homocysteine S-methyltransferase (EC 2.1.1.10), encoded by k141_28_104 or k141_28_232. Rhea 21820, 21821; KEGG R00650; MetaNetX MNXR100577.
- S-Adenosyl-L-homocysteine + H2O => Adenine + S-Ribosyl-L-homocysteine in the cytosol. S-adenosylhomocysteine nucleosidase (EC 3.2.2.9), encoded by k141_12_20 or k141_38_110. Rhea 17805, 17806; KEGG R00194; MetaNetX MNXR95625.
- S-Ribosyl-L-homocysteine => 4,5-dihydroxy-2,3-pentanedione + L-Homocysteine in the cytosol. S-ribosylhomocysteine cleavage enzyme (EC 4.4.1.21), encoded by k141_38_106. Rhea 17753, 17754; KEGG R01291; MetaNetX MNXR104026.
- L-Homocysteine + S-Methyl-L-methionine => H+ + 2 L-Methionine in the cytosol. Homocysteine Methyltransferase (EC 2.1.1.10), encoded by k141_28_232. Rhea 26337, 26338; KEGG R11063; MetaNetX MNXR100578.
- ATP + H2O + L-Methionine => S-Adenosyl-L-methionine + Phosphate + Diphosphate in the cytosol. Methionine adenosyltransferase (EC 2.5.1.6), encoded by k141_57_83. Rhea 21080, 21081; KEGG R00177; MetaNetX MNXR101407.
- S-Adenosyl-L-methionine + Cytosine <=> 5-Methylcytosine + S-Adenosyl-L-homocysteine + H+ in the cytosol. Cytosine 5 methyltransferase (EC 2.1.1.37), no gene assigned. MetaNetX MNXR97062.
- H2O + L-Methionine => 2-Oxobutanoate + Methanethiol + Ammonium in the cytosol. Methionine g lyase (EC 4.4.1.11), encoded by k141_38_104 or k141_38_121 or k141_57_26. Rhea 23800, 23801; KEGG R00654; MetaNetX MNXR101474.
- L-Homocysteine + 5 Methyltetrahydropteroyltri L glutamate C25H36N8O12 <=> Tetrahydropteroyltri L glutamate C24H34N8O12 + L-Methionine in the cytosol. MS_1, encoded by k141_41_116.
- 5-Methyltetrahydrofolate + L-Homocysteine => H+ + L-Methionine + 5,6,7,8-Tetrahydrofolate in the cytosol. Methionine synthase (EC 2.1.1.13), encoded by k141_62_149. Rhea 11172, 11173; KEGG R00946; MetaNetX MNXR101481.
- L-Homocysteine + 5 Methyltetrahydropteroyltri L glutamate C25H36N8O12 => Tetrahydropteroyltri L glutamate C24H34N8O12 + L-Methionine in the cytosol. 5 methyltetrahydropteroyltriglutamate homocysteine S methyltransferase (EC 2.1.1.14), encoded by k141_62_149. Rhea 21196, 21197; KEGG R04405; MetaNetX MNXR101555.
- Hydrogen sulfide + O-Succinyl-L-homoserine <=> L-Homocysteine + Succinate + H+ in the cytosol. O succinylhomoserine lyase  H2S (EC 2.5.1.-, 2.5.1.48), encoded by k141_38_104 or k141_38_121. Rhea 27826, 27827; KEGG R01288; MetaNetX MNXR104382.
- Hydrogen sulfide + O-Succinyl-L-homoserine <=> H+ + L-Homocysteine + Succinate in the cytosol. O-succinylhomoserine lyase (H2S) (EC 2.5.1.-, 2.5.1.48), encoded by k141_38_104 or k141_57_26. Rhea 27826, 27827; KEGG R01288; MetaNetX MNXR104382.
- L-Methionine Sulfoxide + Reduced thioredoxin => H2O + L-Methionine + Oxidized thioredoxin in the cytosol. L-methionine-S-oxide reductase (EC 1.8.4.13, 1.8.4.14), no gene assigned. KEGG R02025; MetaNetX MNXR101484.
- L-methionine-R-sulfoxide + Reduced thioredoxin => H2O + L-Methionine + Oxidized thioredoxin in the cytosol. L-methionine-R-sulfoxide reductase (EC 1.8.4.14), no gene assigned. KEGG R07608; MetaNetX MNXR138594.
- L-Homoserine + Succinyl-CoA => CoA + O-Succinyl-L-homoserine in the cytosol. Homoserine O-succinyltransferase (EC 2.3.1.46), encoded by k141_48_64. Rhea 22008, 22009; KEGG R01777; MetaNetX MNXR100741.
- H2O + O-Succinyl-L-homoserine => 2-Oxobutanoate + H+ + Ammonium + Succinate in the cytosol. O succinylhomoserine lyase  elimination   reversible (EC 2.5.1.48, 4.2.99.9), encoded by k141_38_104 or k141_38_121. KEGG R00999; MetaNetX MNXR104384.